AGORA2 Clostridium sordellii ATCC 9714: Vitamin B12 metabolism
Organism: Clostridium sordellii ATCC 9714
30 reactions and 33 genes.

- ATP + Cobinamide + H+ <-> Adenosyl cobinamide + triphosphate(5-) in the cytosol. Cobinamide adenyltransferase (EC 2.5.1.17), encoded by g.209151.CDS.3165. MetaNetX MNXR81868.
- Adenosyl cobinamide + ATP -> Adenosyl cobinamide phosphate + ADP + H+ in the cytosol. Adenosyl cobinamide kinase (EC 2.7.1.156), encoded by g.209151.CDS.4928 or g.209151.CDS.5738. MetaNetX MNXR81559.
- Adenosyl cobinamide phosphate + GTP + H+ -> Adenosine-GDP-cobinamide + Diphosphate in the cytosol. Adenosyl cobinamide phosphate guanyltransferase (EC 2.7.1.156), encoded by g.209151.CDS.4928 or g.209151.CDS.5738. MetaNetX MNXR356.
- Adenosine-GDP-cobinamide + N1-(alpha-D-ribosyl)-5,6-dimethylbenzimidazole -> Adenosylcobalamin + GMP + H+ in the cytosol. Adenosylcobalamin 5-phosphate synthase (EC 3.1.3.73), encoded by g.209151.CDS.5173. MetaNetX MNXR81563.
- Adenosyl cobinamide + GTP -> Adenosyl cobinamide phosphate + GDP + H+ in the cytosol. Adenosyl cobinamide kinase (GTP) (EC 2.7.1.156), encoded by g.209151.CDS.5738 or g.209151.CDS.4928. MetaNetX MNXR85460.
- ATP + Cob(I)yrinate a,c diamide + H+ -> Adenosyl cobyrinate diamide + triphosphate(5-) in the cytosol. cob(I)yrinic acid a,c-diamide adenosyltransferase (EC 2.5.1.17), encoded by g.209151.CDS.3165. MetaNetX MNXR82082.
- Adenosyl cobyrinate diamide + 4 ATP + 4 L-glutamine + 4 H2O -> adenosyl-cobyric acid + 4 ADP + 4 L-glutamate + 4 H+ + 4 phosphate in the cytosol. adenosylcobyric acid synthase (glutamine-hydrolysing) (EC 6.3.5.10), encoded by g.209151.CDS.5541 or g.209151.CDS.5391. MetaNetX MNXR81554.
- adenosyl-cobyric acid + 1-Aminopropan-2-ol + ATP -> Adenosyl cobinamide + ADP + H+ + phosphate in the cytosol. adenosylcobinamide-phosphate synthase (EC 6.3.1.10), encoded by g.209151.CDS.5036 or g.209151.CDS.5706. MetaNetX MNXR81553.
- adenosyl-cobyric acid + D-1-Aminopropan-2-ol O-phosphate + ATP -> Adenosyl cobinamide phosphate + ADP + H+ + phosphate in the cytosol. adenosylcobinamide-phosphate synthase (EC 6.3.1.10), encoded by g.209151.CDS.5706 or g.209151.CDS.5036. MetaNetX MNXR469.
- S-Adenosyl-L-methionine + Precorrin 3B -> S-Adenosyl-L-homocysteine + 3 H+ + Precorrin 4 in the cytosol. precorrin-3B C17-methyltransferase (EC 2.1.1.131), encoded by g.209151.CDS.5686. MetaNetX MNXR4114.
- S-Adenosyl-L-methionine + Precorrin 1 <-> S-Adenosyl-L-homocysteine + dihydrosirohydrochlorin in the cytosol. S adenosyl L methionine precorrin 1 C methyltransferase, encoded by g.209151.CDS.4978 or g.209151.CDS.5345. MetaNetX MNXR6043.
- S-Adenosyl-L-methionine + Uroporphyrinogen III <-> S-Adenosyl-L-homocysteine + H+ + Precorrin 1 in the cytosol. S adenosyl L methionine uroporphyrinogen III C methyltransferase, encoded by g.209151.CDS.4978 or g.209151.CDS.5345. MetaNetX MNXR5475.
- S-Adenosyl-L-methionine + dihydrosirohydrochlorin -> S-Adenosyl-L-homocysteine + H+ + Precorrin 3 A in the cytosol. precorrin-2 C20-methyltransferase (EC 2.1.1.130), encoded by g.209151.CDS.5183. MetaNetX MNXR4115.
- S-Adenosyl-L-methionine + Precorrin 4 -> S-Adenosyl-L-homocysteine + H+ + Precorrin 5 in the cytosol. precorrin-4 C11-methyltransferase (EC 2.1.1.133), encoded by g.209151.CDS.5153. MetaNetX MNXR4113.
- H+ + NADPH + Precorrin 6A -> NADP+ + Precorrin 6B in the cytosol. precorrin-6A reductase (EC 1.3.1.54), encoded by g.209151.CDS.5789. MetaNetX MNXR83575.
- 2 S-Adenosyl-L-methionine + Precorrin 6B -> 2 S-Adenosyl-L-homocysteine + CO2 + 2 H+ + Precorrin 8 in the cytosol. precorrin-6Y C5,15-methyltransferase (decarboxylating) (EC 2.1.1.132), encoded by g.209151.CDS.5788 or g.209151.CDS.5809. MetaNetX MNXR82040.
- H+ + Precorrin 8 -> Hydrogenobyrinate in the cytosol. precorrin-8X methylmutase (EC 5.4.1.2), encoded by (g.209151.CDS.4985 or g.209151.CDS.5684) or g.209151.CDS.1146. MetaNetX MNXR83577.
- 2 ATP + 2 L-glutamine + H2O + Hydrogenobyrinate -> 2 ADP + 2 L-glutamate + H+ + Hydrogenobyrinate a,c diamide + Diphosphate in the cytosol. Hydrogenobyrinate  <=> Hydrogenobyrinate a,c diamide (EC 6.3.5.9, 6.3.5.11), encoded by g.209151.CDS.5288 or g.209151.CDS.4994. MetaNetX MNXR69835.
- N1-(5-Phospho-alpha-D-ribosyl)-5,6-dimethylbenzimidazole + H2O -> phosphate + N1-(alpha-D-ribosyl)-5,6-dimethylbenzimidazole in the cytosol. alpha-ribazole 5-phosphate phosphatase (EC 3.1.3.-), encoded by g.209151.CDS.5298. MetaNetX MNXR4671.
- Co2+ + sirohydrochlorin -> cobalt-precorrin 2 + H+ in the cytosol. sirohydrochlorin cobaltochelatase, irreversible (EC 4.99.1.3), encoded by g.209151.CDS.5003 or g.209151.CDS.4974. MetaNetX MNXR85382.
- S-Adenosyl-L-methionine + cobalt-precorrin 2 -> S-Adenosyl-L-homocysteine + cobalt-precorrin 3 + H+ in the cytosol. precorrin-2 C20-methyltransferase (EC 2.1.1.130), encoded by g.209151.CDS.5183. MetaNetX MNXR82029.
- S-Adenosyl-L-methionine + cobalt-precorrin 3 -> S-Adenosyl-L-homocysteine + cobalt-precorrin 4 in the cytosol. precorrin-3B C17-methyltransferase (EC 2.1.1.131), encoded by g.209151.CDS.5686. MetaNetX MNXR68567.
- S-Adenosyl-L-methionine + cobalt-precorrin 4 -> S-Adenosyl-L-homocysteine + cobalt-precorrin 5 + H+ in the cytosol. precorrin-4 C11-methyltransferase (EC 2.1.1.133), encoded by g.209151.CDS.5153. MetaNetX MNXR68568.
- cobalt-precorrin 5 + H2O -> Acetaldehyde + Cobalt-precorrin-5b + H+ in the cytosol. Precorrin-5 C1-methyltransferase, step 1, encoded by g.209151.CDS.5546 or g.209151.CDS.5566. MetaNetX MNXR80323.
- S-Adenosyl-L-methionine + Cobalt-precorrin-5b -> S-Adenosyl-L-homocysteine + cobalt-precorrin 6 in the cytosol. Precorrin-5 C1-methyltransferase, step 2, encoded by g.209151.CDS.5413 or g.209151.CDS.5119. MetaNetX MNXR71638.
- cobalt-precorrin 6 + H+ + NADPH -> cobalt-dihydro-precorrin 6 + NADP+ in the cytosol. precorrin-6A reductase (EC 1.3.1.54), encoded by g.209151.CDS.5789. MetaNetX MNXR82030.
- 2 S-Adenosyl-L-methionine + cobalt-dihydro-precorrin 6 -> 2 S-Adenosyl-L-homocysteine + CO2 + cobalt-precorrin 8 + H+ in the cytosol. precorrin-6Y C5,15-methyltransferase (decarboxylating) (EC 2.1.1.132), encoded by g.209151.CDS.5788. MetaNetX MNXR71639.
- cobalt-precorrin 8 <-> Cobyrinate in the cytosol. precorrin-8X methylmutase (EC 5.4.1.2), encoded by (g.209151.CDS.5684 or g.209151.CDS.4985) or g.209151.CDS.1146. MetaNetX MNXR82041.
- 2 ATP + Cobyrinate + 2 L-glutamine + H2O -> 2 ADP + Cob(II)yrinate a,c diamide + 2 L-glutamate + H+ + Diphosphate in the cytosol. Cob(II)yrinate a,c-diamide synthase (glutamine-hydrolysing) (EC 6.3.1.-), encoded by g.209151.CDS.5288 or g.209151.CDS.4994. MetaNetX MNXR82083.
- H+ + L-Threonine O-3-phosphate -> D-1-Aminopropan-2-ol O-phosphate + CO2 in the cytosol. threonine-phosphate decarboxylase (EC 4.1.1.81), encoded by g.209151.CDS.5042 or g.209151.CDS.5688 or g.209151.CDS.5462 or g.209151.CDS.2678 or g.209151.CDS.2001. MetaNetX MNXR5061.

Genes: g.209151.CDS.4928, g.209151.CDS.5738, g.209151.CDS.5036, g.209151.CDS.5706, g.209151.CDS.5541, g.209151.CDS.5391, g.209151.CDS.5173, g.209151.CDS.3165, g.209151.CDS.5183, g.209151.CDS.5686, g.209151.CDS.5153, g.209151.CDS.5546, g.209151.CDS.5566, g.209151.CDS.5413, g.209151.CDS.5119, g.209151.CDS.5788, g.209151.CDS.5789, g.209151.CDS.5684, g.209151.CDS.4985, g.209151.CDS.1146, g.209151.CDS.5288, g.209151.CDS.4994, g.209151.CDS.4978, g.209151.CDS.5345, g.209151.CDS.5809, g.209151.CDS.5298, g.209151.CDS.5003, g.209151.CDS.4974, g.209151.CDS.5042, g.209151.CDS.5688, g.209151.CDS.5462, g.209151.CDS.2678, g.209151.CDS.2001